Lysine biosynthesis in Micrococcus luteus
Subsystem of Micrococcus_SEED_model (itsamit/GCM), a genome-scale metabolic model of Micrococcus luteus. It holds 9 reactions and 5 genes.
The model file names no subsystems; reactions are grouped by the subsystem or pathway that their identifiers have in BiGG, VMH, KEGG or MetaCyc, so a group may be only a fragment of its pathway.

1. Succinyl CoA 2 3 4 5 tetrahydropyridine 2 6 dicarboxylate N succinyltransferase (rxn03031_c0), EC 2.3.1.117
   CoA + N-Succinyl-L-2-amino-6-oxopimelate => H2O + Succinyl-CoA + tetrahydrodipicolinate  (cytosol_0)
   Genes: fig|6666666.1000594.peg.1734 or fig|6666666.1000594.peg.1734

2. rxn03012 (rxn03012_c0), EC 3.5.99.-
   L-2-Amino-6-oxopimelate <=> H2O + H+ + tetrahydrodipicolinate  (cytosol_0)
   Genes: unknown gene

3. N-Succinyl-LL-2,6-diaminoheptanedioate amidohydrolase (rxn01973_c0), EC 3.5.1.18
   H2O + N-Succinyl-L-2,6-diaminopimelate <=> Succinate + LL-2,6-Diaminopimelate  (cytosol_0)
   Genes: fig|6666666.1000594.peg.1735

4. LL-2,6-Diaminoheptanedioate 2-epimerase (rxn01974_c0), EC 5.1.1.7
   LL-2,6-Diaminopimelate <=> meso-2,6-Diaminopimelate  (cytosol_0)
   Genes: fig|6666666.1000594.peg.144

5. meso-2,6-diaminoheptanedioate:NADP+ oxidoreductase (deaminating) (rxn01991_c0), EC 1.4.1.16
   H2O + NADP + meso-2,6-Diaminopimelate <=> NADPH + NH3 + H+ + L-2-Amino-6-oxopimelate  (cytosol_0)
   Genes: fig|6666666.1000594.peg.1371

6. meso 2 6 diaminoheptanedioate carboxy lyase L lysine forming (rxn00313_c0), EC 4.1.1.20
   H+ + meso-2,6-Diaminopimelate => CO2 + L-Lysine  (cytosol_0)
   Genes: fig|6666666.1000594.peg.70

7. UDP N acetylmuramoyl L alanyl D glutamate L meso 2 6 diaminoheptanedioate gamma ligase ADP forming (rxn02011_c0), EC 6.3.2.13
   ATP + UDP-N-acetylmuramoyl-L-alanyl-D-glutamate + meso-2,6-Diaminopimelate => Phosphate + UDP-N-acetylmuramoyl-L-alanyl-D-gamma-glutamyl-meso-2-6-diaminopimelate + ADP + H+  (cytosol_0)
   Genes: unknown gene

8. UDP N acetylmuramoyl L alanyl D glutamyl meso 2 6 diaminoheptanedioate D alanyl D alanine ligaseADP forming (rxn03164_c0), EC 6.3.2.10, 6.3.2.15
   UDP-N-acetylmuramoyl-L-alanyl-D-gamma-glutamyl-meso-2-6-diaminopimelate + Ala-Ala + ATP => ADP + H+ + UDP-N-acetylmuramoyl-L-alanyl-D-glutamyl-6-carboxy-L-lysyl-D-alanyl- + Phosphate  (cytosol_0)
   Genes: unknown gene

9. 2,3,4,5-Tetrahydrodipicolinate:NADP+ oxidoreductase (rxn02929_c0), EC 1.3.1.26
   Dihydrodipicolinate + NADPH + H+ => tetrahydrodipicolinate + NADP  (cytosol_0)
   Genes: unknown gene